Drug metabolism - cytochrome P450 in Megamonas funiformis
Subsystem of 437897.506 (emmamglass/ProbioticsAndWomensHealth), a genome-scale metabolic model of Megamonas funiformis. It holds 3 reactions and 1 gene.
The model file names no subsystems; reactions are grouped by the subsystem or pathway that their identifiers have in BiGG, VMH, KEGG or MetaCyc, so a group may be only a fragment of its pathway.
The model names genes by KEGG entries, such as pca:Pcar_2506. These are probably homologs, not this organism's own genes.

- 2-Phenyl-1,3-propanediol monocarbamate + NAD <-> 3-Carbamoyl-2-phenylpropionaldehyde + NADH + H+ in the cytosol. 2-phenyl-1,3-propanediol monocarbamate:NAD+ oxidoreductase (EC 1.1.1.1), encoded by pca:Pcar_2506.
- 4-Hydroxy-5-phenyltetrahydro-1,3-oxazin-2-one + NAD -> 5-Phenyl-1,3-oxazinane-2,4-dione + NADH + H+ in the cytosol. 4-hydroxy-5-phenyltetrahydro-1,3-oxazin-2-one:NAD+ oxidoreductase (EC 1.1.1.1), encoded by pca:Pcar_2506.
- Aldophosphamide + NADH + H+ <-> Alcophosphamide + NAD in the cytosol. alcophosphamide:NAD+ oxidoreductase (EC 1.1.1.1), encoded by pca:Pcar_2506.